SRR9274978.asm1 (Gibbons-Lab/2021_microbiome_course_data): Amino acids and related molecules
Organism: an organism or community that the file does not name
12 reactions and 9 genes.
The model file names no subsystems; reactions are grouped by the subsystem or pathway that their identifiers have in BiGG, VMH, KEGG or MetaCyc, so a group may be only a fragment of its pathway.

1. Acetylornithine deacetylase, EC 3.5.1.14, 3.5.1.16
   N2-Acetyl-L-ornithine + H2O => Acetate + L Ornithine  (cytosol)
   Genes: k141_104_256
   Rhea 15941, 15942; KEGG R00669; MetaNetX MNXR95377

2. Ornithine carbamoyltransferase, EC 2.1.3.3
   Carbamoyl phosphate + L Ornithine <=> L-Citrulline + H+ + Phosphate  (cytosol)
   Genes: k141_100_36
   Rhea 19513, 19514; KEGG R01398; MetaNetX MNXR102137

3. Ornithine transacetylase, EC 2.3.1.35
   N2-Acetyl-L-ornithine + L-Glutamate <=> N-Acetyl-L-glutamate + L Ornithine  (cytosol)
   Genes: k141_100_39
   Rhea 15349, 15350; KEGG R02282; MetaNetX MNXR102221

4. Dihydroxy acid dehydratase  2 3 dihydroxy 3 methylpentanoate
   (R)-2,3-Dihydroxy-3-methylpentanoate => R 2 Oxo 3 methylpentanoate + H2O  (cytosol)
   Genes: k141_108_190
   MetaNetX MNXR97360

5. Isoleucine dehydrogenase, EC 1.4.1.20, 1.4.1.9
   H2O + L-Isoleucine + NAD+ <=> R 2 Oxo 3 methylpentanoate + H+ + NADH + Ammonium  (cytosol)
   MetaNetX MNXR100816

6. Imidazole glycerol 3 phosphate synthase, EC 2.4.2.-, 4.1.3.-
   L-Glutamine + 5-[(5-phospho-1-deoxyribulos-1-ylamino)methylideneamino]-1-(5-phosphoribosyl)imidazole-4-carboxamide => 5-Amino-1-(5-Phospho-D-ribosyl)imidazole-4-carboxamide + D-erythro-1-(Imidazol-4-yl)glycerol 3-phosphate + L-Glutamate + H+  (cytosol)
   Genes: k141_108_461 or (k141_100_255 and k141_108_461)
   Rhea 24793, 24794; KEGG R04558; MetaNetX MNXR100811

7. Imidazoleglycerol phosphate dehydratase, EC 4.2.1.19
   D-erythro-1-(Imidazol-4-yl)glycerol 3-phosphate => H2O + 3-(Imidazol-4-yl)-2-oxopropyl phosphate  (cytosol)
   Genes: k141_100_257
   Rhea 11040, 11041; KEGG R03457; MetaNetX MNXR100813

8. L methionine R oxide reductase  trdrd
   L methionine R oxide + Reduced thioredoxin => H2O + L-Methionine + Oxidized thioredoxin  (cytosol)
   MetaNetX MNXR101485

9. L methionine S oxide reductase  trdrd, EC 1.8.4.13, 1.8.4.14
   L Methionine S oxide + Reduced thioredoxin => H2O + L-Methionine + Oxidized thioredoxin  (cytosol)
   KEGG R02025; MetaNetX MNXR101484

10. Phosphoribosyl AMP cyclohydrolase, EC 3.5.4.19
   H2O + 1-(5-Phosphoribosyl)-AMP => 1-(5-Phosphoribosyl)-5-[(5-phosphoribosylamino)methylideneamino]imidazole-4-carboxamide  (cytosol)
   Genes: k141_108_462
   Rhea 20049, 20050; KEGG R04037; MetaNetX MNXR103154

11. O succinylhomoserine lyase  methanethiol, EC 4.2.99.9
   Methanethiol + O-Succinyl-L-homoserine => H+ + L-Methionine + Succinate  (cytosol)
   Genes: k141_108_156
   MetaNetX MNXR104383

12. Tryptophanase  L cysteine, EC 4.4.1.1, 4.4.1.28, 4.4.1.8
   L-Cysteine + H2O => Hydrogen sulfide + Ammonium + Pyruvate  (cytosol)
   Genes: k141_108_156
   Rhea 24931, 24932; KEGG R00782; MetaNetX MNXR96994

Genes: k141_104_256, k141_108_190, k141_108_461, k141_100_255, k141_100_257, k141_100_36, k141_100_39, k141_108_462, k141_108_156